Alanine, aspartate and glutamate metabolism in Leptotrichia trevisanii
Subsystem of 109328.8 (emmamglass/ProbioticsAndWomensHealth), a genome-scale metabolic model of Leptotrichia trevisanii. It holds 11 reactions and 15 genes.
The model file names no subsystems; reactions are grouped by the subsystem or pathway that their identifiers have in BiGG, VMH, KEGG or MetaCyc, so a group may be only a fragment of its pathway.
Gene identifiers with a prefix, such as pamn:JCM7685_1476, appear to be sequence matches in KEGG and can belong to other species.

1. Alanine--Glyoxylate Aminotransferase, EC 2.6.1.44
   L-Alanine + Glyoxalate <=> Pyruvate + Glycine  (cytosol)
   Genes: pamn:JCM7685_1476

2. 2-oxoglutarate-glutamate aminotransferase, EC 2.6.1.1
   L-Aspartate + 2-Oxoglutarate <=> Oxaloacetate + L-Glutamate  (cytosol)
   Genes: lte:JMUB4039_1233

3. Glucosamine--Fructose-6-Phosphate Aminotransferase (Isomerizing), EC 2.6.1.16
   L-Glutamine + D-fructose-6-phosphate <=> L-Glutamate + D-Glucosamine phosphate  (cytosol)
   Genes: lte:JMUB4039_2263

4. L-Glutamate:NAD+ oxidoreductase (deaminating), EC 1.4.1.2, 1.4.1.3, 1.4.1.4
   H2O + NAD + L-Glutamate <=> NADH + NH3 + 2-Oxoglutarate + H+  (cytosol)
   Genes: lte:JMUB4039_0205

5. Glutamate-Ammonia Ligase, EC 6.3.1.2
   ATP + NH3 + L-Glutamate => ADP + Phosphate + L-Glutamine + H+  (cytosol)
   Genes: lte:JMUB4039_1924

6. GLUN, EC 3.5.1.2, 3.5.1.38, 6.3.5.4
   H2O + L-Glutamine => NH3 + L-Glutamate  (cytosol)
   Genes: lte:JMUB4039_0990 or lte:JMUB4039_0989 or dth:DICTH_1672

7. 2-(Nomega-L-arginino)succinate arginine-lyase (fumarate-forming), EC 4.3.2.1
   L-Argininosuccinate <=> L-Arginine + Fumarate  (cytosol)
   Genes: lte:JMUB4039_1401 or hmr:Hipma_0862

8. ARGSS, EC 6.3.4.5
   Citrulline + ATP + L-Aspartate => PPi + AMP + 2 H+ + L-Argininosuccinate  (cytosol)
   Genes: lte:JMUB4039_0507

9. Aspartate Racemase, EC 5.1.1.13
   L-Aspartate <=> D-Aspartate  (cytosol)
   Genes: lhf:JCM16775_1014 or lhg:JMUB5056_0462

10. ASNN, EC 3.5.1.1, 3.5.1.38
   L-Asparagine + H2O => NH3 + L-Aspartate  (cytosol)
   Genes: ftn:FTN_0588

11. L-Aspartate:ammonia ligase (AMP-forming), EC 6.3.1.1, 6.3.5.4
   ATP + NH3 + L-Aspartate => PPi + AMP + 2 H+ + L-Asparagine  (cytosol)
   Genes: lte:JMUB4039_0854

Genes: lte:JMUB4039_1233, lte:JMUB4039_1401, hmr:Hipma_0862, lte:JMUB4039_0507, lhf:JCM16775_1014, lhg:JMUB5056_0462, pamn:JCM7685_1476, lte:JMUB4039_0990, lte:JMUB4039_0989, dth:DICTH_1672, lte:JMUB4039_2263, ftn:FTN_0588, lte:JMUB4039_0205, lte:JMUB4039_0854, lte:JMUB4039_1924